370_genome (pavan-kumar-s/community_modelling): alkane oxidation
Organism: an organism or community that the file does not name
24 reactions and 1 gene.

reaction | equation | compartment | EC | gene rule | PMID
2,5-dioxopentanoate:NADP+ 5-oxidoreductase | H2O + NADP + 2,5-Dioxopentanoate <-> 2 H+ + 2-Oxoglutarate + NADPH | cytosol | 1.2.1.3, 1.1.1.70 | NODE_2_449791_447245 | -
Acetaldehyde:NAD+ oxidoreductase | H2O + NAD + Acetaldehyde -> 2 H+ + NADH + Acetate | cytosol | 1.2.1.3, 1.1.1.70 | NODE_2_449791_447245 | -
3-aminopropanal:NAD+ oxidoreductase | 2 H+ + NADH + beta-Alanine <-> H2O + NAD + 3-Aminopropanal | cytosol | 1.2.1.3, 1.1.1.70 | NODE_2_449791_447245 | -
D-Glyceraldehyde:NAD+ oxidoreductase | H2O + NAD + D-Glyceraldehyde -> 2 H+ + NADH + Glycerate | cytosol | 1.2.1.3, 1.1.1.70 | NODE_2_449791_447245 | -
4-Aminobutyraldehyde:NAD+ oxidoreductase | H2O + NADP + 4-Aminobutanal -> 2 H+ + NADPH + GABA | cytosol | 1.2.1.3, 1.1.1.70 | NODE_2_449791_447245 | -
4-aminobutanal:NAD+ 1-oxidoreductase | H2O + NAD + 4-Aminobutanal -> 2 H+ + NADH + GABA | cytosol | 1.2.1.3, 1.1.1.70 | NODE_2_449791_447245 | -
Indole-3-acetaldehyde:NAD+ oxidoreductase | H2O + NAD + Indoleacetaldehyde <-> 2 H+ + NADH + Indoleacetate | cytosol | 1.2.1.3, 1.1.1.70 | NODE_2_449791_447245 | -
2-Propyn-1-al:NAD+ oxidoreductase | H2O + NAD + 2-Propyn-1-al <-> 2 H+ + NADH + Propynoate | cytosol | 1.2.1.3, 1.1.1.70 | NODE_2_449791_447245 | -
D-Glucuronolactone:NAD+ oxidoreductase | 2 H2O + NAD + Glucurone -> 3 H+ + NADH + D-Glucarate | cytosol | 1.2.1.3, 1.1.1.70 | NODE_2_449791_447245 | -
4-Trimethylammoniobutanal:NAD+ 1-oxidoreductase | H2O + NAD + 4-Trimethylammoniobutanal <-> 2 H+ + NADH + gamma-butyrobetaine | cytosol | 1.2.1.3, 1.1.1.70 | NODE_2_449791_447245 | -
3,4-Dihydroxyphenylacetaldehyde:NAD+ oxidoreductase | H2O + NAD + Protocatechuatealdehyde <-> 2 H+ + NADH + Homoprotocatechuate | cytosol | 1.2.1.3, 1.1.1.70 | NODE_2_449791_447245 | -
(S)-Methylmalonate semialdehyde:NAD+ oxidoreductase | H2O + NAD + 3-Oxo-2-methylpropanoate <-> 2 H+ + NADH + Methylmalonate | cytosol | 1.2.1.3, 1.1.1.70 | NODE_2_449791_447245 | -
Imidazole acetaldehyde:NAD+ oxidoreductase | H2O + NAD + Imidazole acetaldehyde <-> 2 H+ + NADH + 4-Imidazoleacetate | cytosol | 1.2.1.3, 1.1.1.70 | NODE_2_449791_447245 | -
3alpha,7alpha-Dihydroxy-5beta-cholestan-26-al:NAD+ oxidoreductase | H2O + NAD + 3alpha,7alpha-Dihydroxy-5beta-cholestan-26-al <-> 2 H+ + NADH + 3alpha,7alpha-Dihydroxy-5beta-cholestanate | cytosol | 1.2.1.3, 1.1.1.70 | NODE_2_449791_447245 | -
3,4-Dihydroxymandelaldehyde:NAD+ oxidoreductase | H2O + NAD + 3,4-Dihydroxymandelaldehyde <-> 2 H+ + NADH + Dihydroxymandelic acid | cytosol | 1.2.1.3, 1.1.1.70 | NODE_2_449791_447245 | -
3-Methoxy-4-hydroxyphenylglycolaldehyde:NAD+ oxidoreductase | H2O + NAD + 3-Methoxy-4-hydroxyphenylglycolaldehyde <-> 2 H+ + NADH + Vanillylmandelic acid | cytosol | 1.2.1.3, 1.1.1.70 | NODE_2_449791_447245 | -
5-Hydroxyindoleacetaldehyde:NAD+ oxidoreductase | H2O + NAD + 5-Hydroxyindoleacetaldehyde <-> 2 H+ + NADH + 5-Hydroxyindoleacetate | cytosol | 1.2.1.3, 1.1.1.70 | NODE_2_449791_447245 | -
N4-Acetylaminobutanal:NAD+ oxidoreductase | H2O + NAD + N4-Acetylaminobutanal <-> 2 H+ + NADH + 4-Acetamidobutanoate | cytosol | 1.2.1.3, 1.1.1.70 | NODE_2_449791_447245 | -
Chloroacetaldehyde:NAD+ oxidoreductase | H2O + NAD + 2-Chloroethanal <-> 2 H+ + NADH + Chloroacetic acid | cytosol | 1.2.1.3, 1.1.1.70 | NODE_2_449791_447245 | -
Aldehyde:NAD+ oxidoreductase | H2O + NAD + Perillaldehyde <-> 2 H+ + NADH + Perillic acid | cytosol | 1.2.1.3, 1.1.1.70 | NODE_2_449791_447245 | -
1-octanal dehydrogenase (NAD+) | H2O + NAD + octanal <-> 2 H+ + NADH + octanoate | cytosol | 1.2.1.3, 1.1.1.70 | NODE_2_449791_447245 | -
fatty aldehyde dehydrogenase | H2O + NAD + 1-Octanal <-> 2 H+ + NADH + octanoate | cytosol | 1.2.1.3, 1.1.1.70 | NODE_2_449791_447245 | -
3-Butyn-1-al:NAD+ oxidoreductase | H2O + NAD + 3-Butyn-1-al <-> 2 H+ + NADH + 3-Butynoate | cytosol | 1.2.1.3, 1.1.1.70 | NODE_2_449791_447245 | -
ALDEHYDE DEHYDROGENASE | H2O + NAD + 2-Oxopropanal -> Pyruvate + 2 H+ + NADH | cytosol | 1.2.1.3, 1.1.1.70 | NODE_2_449791_447245 | -